One subsystem of EMBL GEMs Microvirga massiliensis JC119, a genome-scale metabolic model of Microvirga massiliensis JC119: 17 reactions and 17 genes.
The model file names no subsystems; reactions are grouped by the subsystem or pathway that their identifiers have in BiGG, VMH, KEGG or MetaCyc, so a group may be only a fragment of its pathway.

1. Homoserine O trans acetylase, EC 2.3.1.31
   Acetyl-CoA + L-Homoserine <=> CoA + O Acetyl L homoserine  (cytosol)
   Genes: WP_046865302.1 or WP_052763889.1 or (WP_046861953.1 and WP_046861954.1)

2. O acetylhomoserine  thiol  lyase, EC 2.5.1.49
   Hydrogen sulfide + O Acetyl L homoserine => Acetate + H+ + L-Homocysteine  (cytosol)
   Genes: WP_046865302.1

3. Adenosylhomocysteinase, EC 3.3.1.1
   S-Adenosyl-L-homocysteine + H2O <=> Adenosine + L-Homocysteine  (cytosol)
   Genes: WP_046864533.1

4. Methionine synthase, EC 2.1.1.13
   5-Methyltetrahydrofolate + L-Homocysteine => H+ + L-Methionine + 5,6,7,8-Tetrahydrofolate  (cytosol)
   Genes: WP_046862445.1 or WP_046863027.1

5. Methionine adenosyltransferase, EC 2.5.1.6
   ATP + H2O + L-Methionine => S-Adenosyl-L-methionine + Phosphate + Diphosphate  (cytosol)
   Genes: WP_046861645.1

6. Cytosine 5 methyltransferase, EC 2.1.1.37
   S-Adenosyl-L-methionine + Cytosine <=> S-Adenosyl-L-homocysteine + H+ + 5-Methylcytosine  (cytosol)

7. Methionine g lyase, EC 4.4.1.11
   H2O + L-Methionine => 2-Oxobutanoate + Ammonium + Methanethiol  (cytosol)
   Genes: WP_046868298.1

8. Methionine oxidation (spontaneous)
   Hydrogen peroxide + L-Methionine => H2O + L-Methionine Sulfoxide  (cytosol)
   Genes: none (spontaneous)

9. L-methionine-S-oxide reductase, EC 1.8.4.14
   L-Methionine Sulfoxide + Reduced thioredoxin => H2O + L-Methionine + Oxidized thioredoxin  (cytosol)
   Genes: WP_052763728.1 or (WP_046862073.1 and WP_046864072.1) or (WP_046862073.1 and WP_046868978.1)

10. Methionine oxidation 2 (spontaneous)
   Hydrogen peroxide + L-Methionine => H2O + L-methionine-R-sulfoxide  (cytosol)
   Genes: none (spontaneous)

11. L-methionine-R-sulfoxide reductase, EC 1.8.4.14
   L-methionine-R-sulfoxide + Reduced thioredoxin => H2O + L-Methionine + Oxidized thioredoxin  (cytosol)
   Genes: WP_046862126.1 or WP_052763728.1 or (WP_046862126.1 and WP_046864072.1) or (WP_046862126.1 and WP_046868978.1)

12. METS, EC 2.1.1.13
   5-Methyltetrahydrofolate + L-Homocysteine => L-Methionine + 5,6,7,8-Tetrahydrofolate  (cytosol)
   Genes: WP_046863027.1

13. Homoserine O-succinyltransferase, EC 2.3.1.46
   L-Homoserine + Succinyl-CoA => CoA + O-Succinyl-L-homoserine  (cytosol)

14. O-succinylhomoserine lyase (L-cysteine), EC 2.5.1.48
   L-Cysteine + O-Succinyl-L-homoserine => L-Cystathionine + H+ + Succinate  (cytosol)
   Genes: WP_046865302.1 or (WP_046861965.1 and WP_046862561.1)

15. Cystathionine b-lyase, EC 4.4.1.8
   L-Cystathionine + H2O => L-Homocysteine + Ammonium + Pyruvate  (cytosol)
   Genes: WP_046863304.1

16. O-succinylhomoserine lyase (H2S), EC 2.5.1.48
   Hydrogen sulfide + O-Succinyl-L-homoserine => H+ + L-Homocysteine + Succinate  (cytosol)
   Genes: WP_046865302.1

17. O succinylhomoserine lyase  elimination   reversible, EC 4.2.99.9
   H2O + O-Succinyl-L-homoserine => 2-Oxobutanoate + H+ + Ammonium + Succinate  (cytosol)
   Genes: WP_046861965.1 and WP_046862561.1

Genes: WP_046864533.1, WP_046865302.1, WP_046863304.1, WP_052763889.1, WP_046861953.1, WP_046861954.1, WP_046861645.1, WP_046868298.1, WP_046862445.1, WP_046863027.1, WP_052763728.1, WP_046862073.1, WP_046864072.1, WP_046868978.1, WP_046862126.1, WP_046861965.1, WP_046862561.1

Subsystem: Methionine Metabolism